Lysine degradation in an organism or community that the file does not name
Subsystem of SRR9220400.asm1 (Gibbons-Lab/2021_microbiome_course_data), a genome-scale metabolic model of an organism or community that the file does not name. It holds 3 reactions and 4 genes.
The model file names no subsystems; reactions are grouped by the subsystem or pathway that their identifiers have in BiGG, VMH, KEGG or MetaCyc, so a group may be only a fragment of its pathway.

reaction | equation | compartment | EC | gene rule | PMID
BUTCT2 | Acetoacetate + Butanoyl-CoA -> Acetoacetyl-CoA + Butyrate (n-C4:0) | cytosol | - | k141_103_153 and k141_103_154 | -
GCDH | Glutaryl-CoA mitochondria <-> Crotonoyl-CoA + CO2 + H+ | cytosol | - | k141_137_6 | -
OGDE1 | 2 Oxoadipate + Lipoamide + H+ -> S-Glutaryldihydrolipoamide + CO2 | cytosol | - | k141_51_83 | -